One subsystem of AGORA2 Helicobacter pylori OK113, a genome-scale metabolic model of Helicobacter pylori OK113, version 2.01: 11 reactions and 10 genes.
Reactions are grouped by the subsystem they have in other AGORA2 strains.

- D-ribulose 5-phosphate(2-) => 3,4-dihydroxy-2-butanone 4-phosphate + Formate + H+ in the cytoplasm. 3,4-Dihydroxy-2-butanone-4-phosphate synthase (EC 4.1.99.12), encoded by 1248725.3.886_6.peg.
- 4-(1-D-Ribitylamino)-5-aminouracil + 3,4-dihydroxy-2-butanone 4-phosphate => 6,7-Dimethyl-8-(1-D-ribityl)lumazine + 2 H2O + phosphate in the cytoplasm. riboflavin synthase (EC 2.5.1.9), encoded by 1248725.3.2_8.peg.
- 2 6,7-Dimethyl-8-(1-D-ribityl)lumazine => 4-(1-D-Ribitylamino)-5-aminouracil + Riboflavin in the cytoplasm. riboflavin synthase (EC 2.5.1.9), encoded by 1248725.3.1647_10.peg.
- ATP + Riboflavin => ADP + FMN + H+ in the cytoplasm. Riboflavin Kinase (EC 2.7.1.26), encoded by 1248725.3.402_17_19.peg.
- ATP + FMN + H+ => FAD + Diphosphate in the cytoplasm. FMN Adenylyltransferase (EC 2.7.7.2), encoded by 1248725.3.402_17_19.peg.
- 2,5-Diamino-6-(ribosylamino)-4-(3H)-pyrimidinone 5-phosphate + H2O + H+ => 5-Amino-6-(5-phosphoribosylamino)uracil + Ammonium in the cytoplasm. diaminohydroxyphosphoribosylaminopryrimidine deaminase (25drapp) (EC 3.5.4.26), encoded by 1248725.3.1546_2_5.peg.
- 5-Amino-6-(5-phosphoribosylamino)uracil + H+ + NADPH => 5-Amino-6-(5-phosphoribitylamino)uracil + NADP+ in the cytoplasm. 5-amino-6-(5-phosphoribosylamino)uracil reductase (EC 1.1.1.193), encoded by 1248725.3.1546_2_5.peg.
- 4 Fe2+ + 4 H+ + O2 => 4 Fe3+ + 2 H2O in the cytoplasm. Ferroxidase (EC 1.16.3.1), encoded by HPOK113_RS01315.
- GTP + 3 H2O => 2,5-Diamino-6-hydroxy-4-(5-phosphoribosylamino)-pyrimidine + Formate + 2 H+ + Diphosphate in the cytoplasm. GTP cyclohydrolase II (EC 3.5.4.25), encoded by 1248725.3."883.peg or 1248725.3.886_6".peg.
- 2,5-Diamino-6-hydroxy-4-(5-phosphoribosylamino)-pyrimidine + H2O + H+ => 5-Amino-6-(5-phosphoribosylamino)uracil + Ammonium in the cytoplasm. diaminohydroxyphosphoribosylaminopyrimidine deaminase (EC 3.5.4.26), encoded by HPOK113_RS07320 and HPOK113_RS07320.
- ATP + GTP => AMP + Guanosine 3-diphosphate 5-triphosphate + H+ in the cytoplasm. GTP diphosphokinase (EC 2.7.6.5), encoded by HPOK113_RS04010.

Subsystem: Vitamin B2 metabolism